One subsystem of KBase model GCF_000959725.1, a genome-scale metabolic model of Burkholderia gladioli: 8 reactions and 23 genes.
The model file names no subsystems; reactions are grouped by the subsystem or pathway that their identifiers have in BiGG, VMH, KEGG or MetaCyc, so a group may be only a fragment of its pathway.

1. 2-phenylacetamide amidohydrolase, EC 3.5.1.4
   H2O + H+ + 2-Phenylacetamide <=> NH3 + PACT  (cytosol)
   Genes: BM43_RS03585 and BM43_RS17515 and BM43_RS07055

2. Phenylacetate:CoA ligase, EC 6.2.1.30
   ATP + CoA + PACT => PPi + AMP + 2 H+ + Phenylacetyl-CoA  (cytosol)
   Genes: BM43_RS26040

3. L-Phenylalanine,tetrahydrobiopterin:oxygen oxidoreductase (4-hydroxylating), EC 1.14.16.1
   O2 + L-Phenylalanine + Tetrahydrobiopterin => H2O + L-Tyrosine + Dihydrobiopterin  (cytosol)
   Genes: BM43_RS24005

4. (S)-3-hydroxyacyl-CoA:NAD+ oxidoreductase, EC 1.1.1.157, 1.1.1.35
   NAD + 4 H+ + (3S)-3-Hydroxyadipyl-CoA <=> NADH + 3-Oxoadipyl-CoA  (cytosol)
   Genes: BM43_RS21370 and BM43_RS03140 and BM43_RS29910 and BM43_RS20530 and BM43_RS35075 and BM43_RS03040 and BM43_RS22160

5. 4-hydroxy-2-oxopentanoate pyruvate-lyase (acetaldehyde-forming), EC 4.1.3.39
   Pyruvate + Acetaldehyde <=> 4-Hydroxy-2-oxovalerate  (cytosol)
   Genes: BM43_RS15735

6. 2-oxopent-4-enoate hydratase, EC 4.2.1.80
   H2O + Oxopent-4-enoate => 4-Hydroxy-2-oxovalerate  (cytosol)
   Genes: BM43_RS04790

7. L-Phenylalanine:2-oxoglutarate aminotransferase, EC 2.6.1.1, 2.6.1.5, 2.6.1.57
   2-Oxoglutarate + L-Phenylalanine <=> L-Glutamate + Phenylpyruvate  (cytosol)
   Genes: (BM43_RS18535 and BM43_RS36840) or (BM43_RS30965 and BM43_RS21770 and BM43_RS25550) or (BM43_RS18535 and BM43_RS30965 and BM43_RS05880)

8. Phenylpyruvate:oxygen oxidoreductase (hydroxylating,decarboxylating), EC 1.13.11.27
   O2 + Phenylpyruvate => CO2 + 2-Hydroxyphenylacetate  (cytosol)
   Genes: BM43_RS01530 and BM43_RS06355 and BM43_RS24960

Genes: BM43_RS03585, BM43_RS17515, BM43_RS07055, BM43_RS01530, BM43_RS06355, BM43_RS24960, BM43_RS24005, BM43_RS26040, BM43_RS21370, BM43_RS03140, BM43_RS29910, BM43_RS20530, BM43_RS35075, BM43_RS03040, BM43_RS22160, BM43_RS15735, BM43_RS04790, BM43_RS18535, BM43_RS36840, BM43_RS30965, BM43_RS21770, BM43_RS25550, BM43_RS05880

Subsystem: Phenylalanine metabolism